Tyrosine metabolism in Francisella cf. novicida (strain 3523)
Subsystem of Path2Models BMID000000142587, a genome-scale metabolic model of Francisella cf. novicida (strain 3523). It holds 6 reactions and 5 genes.
The model assigns no subsystems; reactions are grouped by the KEGG pathway of their KEGG reaction, so a group may be only a fragment of its pathway. Arrows are two-way because the pipeline did not curate directions.

1. Succinate-semialdehyde:NADP+ oxidoreductase, EC 1.2.1.16, 1.2.1.79
   2 H(+) + succinate(2-) + NADPH ⇌ 4-oxobutanoate + H2O + NADP(+)  (intracellular)
   Genes: FN3523_0112

2. Succinate-semialdehyde:NAD+ oxidoreductase, EC 1.2.1.16, 1.2.1.24
   2 H(+) + NADH(2-) + succinate(2-) ⇌ 4-oxobutanoate + H2O + NAD(+)  (intracellular)
   Genes: FN3523_0112

3. 3,4-dihydroxyphenylethyleneglycol:NAD+ oxidoreductase, EC 1.1.1.1
   3,4-dihydroxyphenylethyleneglycol + NAD(+) ⇌ H(+) + NADH(2-) + 3,4-dihydroxymandelaldehyde  (intracellular)
   Genes: FN3523_0374

4. L-tyrosine:2-oxoglutarate aminotransferase, EC 2.6.1.1, 2.6.1.5, 2.6.1.57, 2.6.1.9
   2-oxoglutarate + L-tyrosine zwitterion ⇌ 3-(4-hydroxyphenyl)pyruvate + L-glutamate  (intracellular)
   Genes: FN3523_0375 or FN3523_1181 or FN3523_1792

5. L-Tyrosine:oxygen oxidoreductase (deaminating), EC 1.4.3.2
   H(+) + H2O + dioxygen + L-tyrosine zwitterion ⇌ H(+) + NH4(+) + 3-(4-hydroxyphenyl)pyruvate + hydrogen peroxide  (intracellular)
   Genes: FN3523_0375 or FN3523_1181 or FN3523_1792

6. L-tyrosine:pyruvate aminotransferase, EC 2.6.1.58
   pyruvate + L-tyrosine zwitterion ⇌ 3-(4-hydroxyphenyl)pyruvate + L-alanine zwitterion  (intracellular)
   Genes: FN3523_0375 or FN3523_1181 or FN3523_1792

Genes: FN3523_0112, FN3523_0374, FN3523_0375, FN3523_1181, FN3523_1792